A KEGG organism pathway
Organism: Escherichia sp. F1 (Prokaryotes > Bacteria > Enterobacteria > Escherichia)
Projected from a reference pathway through KEGG orthologs, so not all of it need apply to this organism.
Only part of this genome's gene assignments is listed here.

Reaction sequence 1
1) L-Glutamate => gamma-L-Glutamyl-L-cysteine. ATP + L-Glutamate + L-Cysteine <=> ADP + Orthophosphate + gamma-L-Glutamyl-L-cysteine (R00894, EC 6.3.2.2). Catalysed by glutamate---cysteine ligase: gshA (ACK8NJ_05520).
2) gamma-L-Glutamyl-L-cysteine => Glutathione. ATP + gamma-L-Glutamyl-L-cysteine + Glycine <=> ADP + Orthophosphate + Glutathione (R00497, EC 6.3.2.3). Catalysed by glutathione synthase: gshB (ACK8NJ_04175).

Further reactions
- 5-Oxoproline => L-Glutamate. ATP + 5-Oxoproline + 2 H2O <=> ADP + Orthophosphate + L-Glutamate (R00251, EC 3.5.2.9). Catalysed by 5-oxoprolinase (ATP-hydrolysing) subunit A: pxpA (ACK8NJ_16380); 5-oxoprolinase (ATP-hydrolysing) subunit B: pxpB (ACK8NJ_16390).
- NADPH + Glutathione disulfide => NADP+ + Glutathione. 2 Glutathione + NADP+ <=> Glutathione disulfide + NADPH + H+ (R00115, EC 1.8.1.7). Catalysed by glutathione reductase (NADPH): gorA (ACK8NJ_01145).
- Glutathione => Glutathione disulfide. Hydrogen peroxide + 2 Glutathione <=> Glutathione disulfide + 2 H2O (R00274, EC 1.11.1.9). Catalysed by glutathione peroxidase: btuE (ACK8NJ_10675).
- Glutathione => Cys-Gly + L-Glutamate. Glutathione + H2O <=> Cys-Gly + L-Glutamate (R00494, EC 3.4.19.13). Catalysed by gamma-glutamyltranspeptidase / glutathione hydrolase: ggt (ACK8NJ_01415).
- Cys-Gly => Glycine + L-Cysteine. Cys-Gly + H2O <=> L-Cysteine + Glycine (R00899, EC 3.4.11.1, 3.4.11.2, 3.4.11.23, 3.4.13.-). Catalysed by leucyl aminopeptidase: pepA (ACK8NJ_20520); aminopeptidase N: pepN (ACK8NJ_15210); dipeptidase D: pepD (ACK8NJ_18495); PepB aminopeptidase: pepB (ACK8NJ_06200).
- Glutathione + L-Amino acid => (5-L-Glutamyl)-L-amino acid + Cys-Gly. Glutathione + L-Amino acid <=> Cys-Gly + (5-L-Glutamyl)-L-amino acid (R01262, EC 2.3.2.2). Catalysed by gamma-glutamyltranspeptidase / glutathione hydrolase: ggt.
- Spermidine + Glutathione => Glutathionylspermidine. ATP + Glutathione + Spermidine <=> ADP + Orthophosphate + Glutathionylspermidine (R01917, EC 6.3.1.8). Catalysed by glutathionylspermidine amidase/synthetase: gss (ACK8NJ_03615).
- Glutathionylspermidine => Spermidine + Glutathione. Glutathionylspermidine + H2O <=> Glutathione + Spermidine (R01918, EC 3.5.1.78). Catalysed by glutathionylspermidine amidase/synthetase: gss.
- R-S-Glutathione => R-S-Cysteinylglycine + L-Glutamate. R-S-Glutathione + H2O <=> R-S-Cysteinylglycine + L-Glutamate (R03916, EC 2.3.2.2). Catalysed by gamma-glutamyltranspeptidase / glutathione hydrolase: ggt.
- R-S-Cysteinylglycine => S-Substituted L-cysteine + Glycine. R-S-Cysteinylglycine + H2O <=> S-Substituted L-cysteine + Glycine (R04951, EC 3.4.11.1, 3.4.11.2, 3.4.11.23, 3.4.13.-). Catalysed by leucyl aminopeptidase: pepA; aminopeptidase N: pepN; dipeptidase D: pepD; PepB aminopeptidase: pepB.
- Glutathione <=> Cys-Gly + 5-Oxoproline (R11861, EC 4.3.2.7). Catalysed by glutathione-specific gamma-glutamylcyclotransferase: chaC (ACK8NJ_13370).
- NADP+ => NADPH. Isocitrate + NADP+ <=> 2-Oxoglutarate + CO2 + NADPH + H+ (R00267, EC 1.1.1.42). Catalysed by isocitrate dehydrogenase: icd (ACK8NJ_13740).
- NADP+ => NADPH. 6-Phospho-D-gluconate + NADP+ <=> D-Ribulose 5-phosphate + CO2 + NADPH + H+ (R01528, EC 1.1.1.44). Catalysed by 6-phosphogluconate dehydrogenase: gndA (ACK8NJ_09120).
- NADP+ => NADPH. beta-D-Glucose 6-phosphate + NADP+ <=> D-Glucono-1,5-lactone 6-phosphate + NADPH + H+ (R02736, EC 1.1.1.363, 1.1.1.49). Catalysed by glucose-6-phosphate 1-dehydrogenase: zwf (ACK8NJ_09930).
- L-Ornithine => Putrescine. L-Ornithine <=> Putrescine + CO2 (R00670, EC 4.1.1.17). Catalysed by ornithine decarboxylase: speC (ACK8NJ_04070).
- Putrescine => Spermidine. S-Adenosylmethioninamine + Putrescine <=> 5'-Methylthioadenosine + Spermidine (R01920, EC 2.5.1.16). Catalysed by spermidine synthase: speE (ACK8NJ_19250).
- Cadaverine => Aminopropylcadaverine. S-Adenosylmethioninamine + Cadaverine <=> 5'-Methylthioadenosine + Aminopropylcadaverine (R08359, EC 2.5.1.16). Catalysed by spermidine synthase: speE.

Name of this pathway: Glutathione metabolism - Escherichia sp. F1
KEGG pathway esf00480
Class: Metabolism > Metabolism of other amino acids

Modules complete in this genome
- Glutathione biosynthesis, glutamate => glutathione (M00118)
